One subsystem of Ustilago Maydis Genome-Scale Metabolic Model (iAMB-RWTH-Aachen/Ustilago_maydis-GEM), a genome-scale metabolic model of Mycosarcoma maydis: 5 reactions and 3 genes.

1. DIACYLGLYCEROL-O-ACYLTRANSFERASE-RXN-BUTYRYL-COA/CPD-13040//CPD-13014/CO-A.38., EC 2.3.1.20
   butanoyl-CoA + 1,2-dibutyrin → tributyrin + coenzyme A  (cytoplasm)
   Genes: um03937

2. RXN-1641, EC 2.3.1.158
   a phosphatidylcholine + a 1,2-diacyl-sn-glycerol → a triacyl-sn-glycerol + a 2-lyso-phosphatidylcholine  (cytoplasm)
   Genes: um00322

3. RXN-12383, EC 2.3.1.-
   2 a 1,2-diacyl-sn-glycerol ⇌ a triacyl-sn-glycerol + a 2-monoglyceride  (cytoplasm)

4. diacylglycerol kinase (CTP dependent), EC 2.7.1.174
   CTP + a 1,2-diacyl-sn-glycerol → CDP + a 1,2-diacyl-sn-glycerol 3-phosphate + H+  (cytoplasm)

5. 3-sn-phosphatidate phosphohydrolase, EC 3.1.3.4
   a 1,2-diacyl-sn-glycerol 3-phosphate + H2O → a 1,2-diacyl-sn-glycerol + phosphate  (cytoplasm)
   Genes: um10421

Genes: um00322, um03937, um10421

Subsystem: diacylglycerol and triacylglycerol biosynthesis